1952106.0 (lanl/friendlyNets): Porphyrin and chlorophyll metabolism
Organism: Lachnospiraceae bacterium UBA5899
16 reactions and 7 genes.
The model file names no subsystems; reactions are grouped by the subsystem or pathway that their identifiers have in BiGG, VMH, KEGG or MetaCyc, so a group may be only a fragment of its pathway.

- 2 5-Aminolevulinate → 2 H2O + H+ + Porphobilinogen in the cytosol. 5-aminolevulinate hydro-lyase (adding 5-aminolevulinate and cyclizing; porphobilinogen-forming) (EC 4.2.1.24), encoded by MCX4267210.1.
- 4 Porphobilinogen + H2O → Hydroxymethylbilane + 4 NH3 in the cytosol. porphobilinogen:(4-[2-carboxyethyl]-3-[carboxymethyl]pyrrol-2-yl)methyltransferase (hydrolysing) (EC 2.5.1.61, 4.3.1.8), encoded by MCX4270033.1.
- Hydroxymethylbilane → H2O + UroporphyrinogenIII in the cytosol. Hydroxymethylbilane hydro-lyase(cyclizing) (EC 4.2.1.75), no gene assigned.
- Precorrin 2 + NAD ⇌ Sirohydrochlorin + NADH + 2 H+ in the cytosol. S-Adenosyl-L-methionine:uroporphyrin-III C-methyltransferase (EC 1.3.1.76), encoded by MCX4267211.1.
- Siroheme + 2 H+ ⇌ Sirohydrochlorin + Fe2+ in the cytosol. S-Adenosyl-L-methionine:uroporphyrin-III C-methyltransferase (EC 4.99.1.4), encoded by MCX4267211.1.
- 5-Aminolevulinate ⇌ L-Glutamate1-semialdehyde in the cytosol. (S)-4-Amino-5-oxopentanoate 4,5-aminomutase (EC 5.4.3.8), encoded by MCX4267209.1.
- NADPH + H+ + L-Glutamyl-tRNA-Glu ⇌ NADP + L-Glutamate1-semialdehyde + tRNA-Glu in the cytosol. L-glutamate-semialdehyde: NADP+ oxidoreductase(L-glutamyl-tRNA(Glu)-forming) (EC 1.2.1.70), encoded by MCX4270032.1.
- tRNA-Glu + ATP + L-Glutamate → L-Glutamyl-tRNA-Glu + PPi + AMP + H+ in the cytosol. L-Glutamate:tRNA(Glu) ligase (AMP-forming) (EC 6.1.1.17, 6.1.1.24), encoded by MCX4267045.1 or MCX4267045.1.
- NAD + H+ + 2 Cbl ⇌ 2 Vitamin B12r + NADH in the cytosol. cob(I)alamin:NAD+ oxidoreductase (EC 1.16.1.4), encoded by MCX4269039.1.
- ATP + H+ + Cobinamide → Triphosphate + Adenosyl cobinamide in the cytosol. ATP:cobinamide Cobeta-adenosyltransferase (EC 2.5.1.17), no gene assigned.
- Adenosyl cobinamide + ATP → Adenosyl cobinamide phosphate + ADP + H+ in the cytosol. Adenosyl cobinamide kinase (EC 2.7.1.156), no gene assigned.
- GTP + Adenosyl cobinamide phosphate → Adenosylcobinamide-GDP + PPi + H+ in the cytosol. Adenosyl cobinamide phosphate guanyltransferase (EC 2.7.7.62), no gene assigned.
- alpha-Ribazole + Adenosylcobinamide-GDP → H+ + GMP + Calomide in the cytosol. Adenosylcobalamin 5'-phosphate synthase (EC 2.7.8.26), no gene assigned.
- Nicotinate ribonucleotide + Dimethylbenzimidazole → H+ + Niacin + alpha-Ribazole 5'-phosphate in the cytosol. Nicotinate-nucleotide:dimethylbenzimidazole phospho-D-ribosyltransferase (EC 2.4.2.21), no gene assigned.
- alpha-Ribazole 5'-phosphate + H2O → alpha-Ribazole + Phosphate in the cytosol. alpha-ribazole 5-phosphate phosphatase (EC 3.1.3.73), no gene assigned.
- 7(1)-Hydroxychlorophyll a + NADP → Chlorophyll b + NADPH + H+ in the cytosol. 7(1)-hydroxychlorophyll-a:NADP+ oxidoreductase (EC 1.1.1.294), no gene assigned.